418136.12 (emmamglass/Bacterial_Pathogens_GENRE_Database): genome-scale metabolic model of Francisella tularensis subsp. tularensis WY96-3418
File 418136.12.sbml in the GitHub repository emmamglass/Bacterial_Pathogens_GENRE_Database.

The model has 1107 reactions, 1196 metabolites and 749 genes. Metabolites by compartment: cytosol 1158, extracellular 38.
The model file names no subsystems; reactions are grouped by the subsystem or pathway that their identifiers have in BiGG, VMH, KEGG or MetaCyc, so a group may be only a fragment of its pathway.

Subsystems (reactions, genes):
- Reactions with no subsystem: 127, 113
- Purine metabolism: 73, 79
- Pyrimidine metabolism: 63, 61
- Fatty acid biosynthesis: 42, 21
- Exchange and demand reactions: 39, 0
- Transport: 35, 0
- Porphyrin and chlorophyll metabolism: 27, 29
- Glycolysis / Gluconeogenesis: 25, 34
- Metabolism of xenobiotics by cytochrome P450: 24, 4
- Glycine, serine and threonine metabolism: 23, 28
- Arginine and proline metabolism: 22, 23
- Aminoacyl-tRNA biosynthesis: 20, 29
- Ubiquinone and other terpenoid-quinone biosynthesis: 20, 19
- Fatty acid elongation: 19, 3
- Alanine, aspartate and glutamate metabolism: 18, 28
- Glycerophospholipid metabolism: 18, 20
- Phenylalanine, tyrosine and tryptophan biosynthesis: 18, 22
- Amino sugar and nucleotide sugar metabolism: 17, 26
- Cysteine and methionine metabolism: 17, 14
- Nicotinate and nicotinamide metabolism: 17, 16
- Valine, leucine and isoleucine degradation: 15, 6
- Lipopolysaccharide biosynthesis: 14, 17
- Pentose phosphate pathway: 14, 14
- Folate biosynthesis: 13, 8
- Pantothenate and CoA biosynthesis: 12, 12
- One carbon pool by folate: 12, 13
- Citrate cycle (TCA cycle): 12, 14
- Drug metabolism - other enzymes: 12, 10
- Vitamin B6 metabolism: 11, 11
- Terpenoid backbone biosynthesis: 11, 10
- Glutathione metabolism: 11, 13
- Riboflavin metabolism: 10, 9
- Chlorocyclohexane and chlorobenzene degradation: 10, 4
- Valine, leucine and isoleucine biosynthesis: 10, 6
- Phenylalanine metabolism: 9, 12
- Fatty Acid Degradation: 9, 6
- Pyruvate metabolism: 9, 13
- Fructose and mannose metabolism: 9, 11
- Starch and sucrose metabolism: 9, 12
- Methane metabolism: 8, 7
- Chloroalkane and chloroalkene degradation: 8, 5
- Glycerolipid metabolism: 7, 9
- Peptidoglycan biosynthesis: 7, 10
- Biotin metabolism: 7, 10
- Tryptophan metabolism: 7, 8
- Galactose metabolism: 7, 8
- Lysine degradation: 6, 7
- Benzoate degradation: 6, 6
- Propanoate metabolism: 6, 7
- Selenocompound metabolism: 6, 18
- Lysine biosynthesis: 5, 10
- Taurine and hypotaurine metabolism: 5, 5
- Thiamine metabolism: 5, 5
- Glyoxylate and dicarboxylate metabolism: 5, 19
- Aminobenzoate degradation: 5, 6
- Sphingolipid metabolism: 4, 3
- beta-Alanine metabolism: 4, 5
- Toluene degradation: 4, 3
- D-Glutamine and D-glutamate metabolism: 4, 5
- Tyrosine metabolism: 4, 4
- Primary bile acid biosynthesis: 4, 3
- Steroid biosynthesis: 4, 1
- Inositol phosphate metabolism: 4, 2
- Streptomycin biosynthesis: 4, 10
- Pentose and glucuronate interconversions: 4, 3
- Drug metabolism - cytochrome P450: 4, 3
- Lipoic acid metabolism: 4, 2
- Nitrotoluene degradation: 3, 1
- Ether lipid metabolism: 3, 4
- Fluorobenzoate degradation: 3, 3
- Ascorbate and aldarate metabolism: 3, 3
- fatty acid beta-oxidation II (peroxisome): 3, 1
- alpha-Linolenic acid metabolism: 3, 1
- Synthesis and degradation of ketone bodies: 2, 3
- Arachidonic acid metabolism: 2, 1
- molybdenum cofactor biosynthesis: 2, 4
- Carotenoid biosynthesis: 2, 1
- Caprolactam degradation: 2, 2
- Zeatin biosynthesis: 2, 2
- Carbon fixation in photosynthetic organisms: 2, 2
- Histidine metabolism: 2, 2
- Penicillin and cephalosporin biosynthesis: 2, 3
- Naphthalene degradation: 2, 1
- Nitrogen metabolism: 2, 4
- D-Alanine metabolism: 2, 3
- Geraniol degradation: 2, 1
- yersiniabactin biosynthesis: 2, 0
- Biosynthesis of unsaturated fatty acids: 1, 9
- unsaturated, even numbered fatty acid beta-oxidation: 1, 1
- Sulfur metabolism: 1, 1
- sulfide oxidation III (persulfide dioxygenase): 1, 1
- pyruvate fermentation to acetate and lactate I: 1, 4
- superpathway of (Kdo)2-lipid A biosynthesis: 1, 1
- cyanate degradation: 1, 3
- superpathway of cytosolic glycolysis (plants), pyruvate dehydrogenase and TCA cycle: 1, 4
- Styrene degradation: 1, 2
- Phenylpropanoid biosynthesis: 1, 2
- N-Glycan biosynthesis: 1, 1
- Glycosphingolipid biosynthesis - ganglio series: 1, 2
- beta-alanine biosynthesis II: 1, 2
- Retinol metabolism: 1, 1
- C5-Branched dibasic acid metabolism: 1, 2
- Butirosin and neomycin biosynthesis: 1, 1
- Biosynthesis of ansamycins: 1, 1
- Glucosinolate biosynthesis: 1, 1
- Steroid hormone biosynthesis: 1, 1
- Ethylbenzene degradation: 1, 1
- Polyketide sugar unit biosynthesis: 1, 1
- Insect hormone biosynthesis: 1, 1
- Limonene and pinene degradation: 1, 1
- Kdo transfer to lipid IVA III (Chlamydia): 1, 1
- Cyanoamino acid metabolism: 1, 1
- holomycin biosynthesis: 1, 0
- lovastatin biosynthesis: 1, 0
- indolmycin biosynthesis: 1, 0
- oleate biosynthesis III (cyanobacteria): 1, 0
- superpathway of coenzyme A biosynthesis III (mammals): 1, 0
- superpathway of L-arginine, putrescine, and 4-aminobutanoate degradation: 1, 0
- adenosylcobalamin biosynthesis I (anaerobic): 1, 0
- nitrogen fixation I (ferredoxin): 1, 0
- L-proline biosynthesis II (from arginine): 1, 0
- 1,3-propanediol biosynthesis (engineered): 1, 0
- nitrite-dependent anaerobic methane oxidation: 1, 0
- nitrogen fixation II (flavodoxin): 1, 0

Biomass reaction Biomass Reaction: 0.4 Protein biosynthesis + 0.15 RNA transcription + 0.05 DNA replication + 0.05 Lipid + 0.2 Cofactor Pool + 20 H2O + 20 ATP => Biomass + 20 ADP + 20 Phosphate